AGORA2 Campylobacter jejuni subsp jejuni 2008 988: Glycerophospholipid metabolism
Organism: Campylobacter jejuni subsp jejuni 2008 988
135 reactions and 34 genes.

- S-Adenosyl-L-homocysteine + H2O -> Adenine + S-Ribosyl-L-homocysteine in the cytosol. S-adenosylhomocysteine nucleosidase (EC 3.2.2.9), no gene assigned.
- 14-methyl-hexa-decanoyl-ACP + CoA <-> acyl carrier protein + fa12coa,Anteiso-C17:0 CoA Anteisoheptadecanoyl-CoA in the cytosol. 14-methyl-hexa-decanoyl-ACP[acyl-carrier-protein] transferase (EC 2.3.1.180), encoded by WP_002851630.1 or CJE154_RS00290.
- 2-methylbutanoyl-CoA(4-) + acyl carrier protein <-> 2-methylbutanoyl-ACP,2-methylbutyryl-ACP + CoA in the cytosol. 2-methylbutanoyl-CoA[acyl-carrier-protein] transferase (EC 2.3.1.180), encoded by WP_002851630.1 or CJE154_RS00290.
- 12-methyl-tetra-decanoyl-ACP + CoA <-> acyl carrier protein + fa4coa,Anteiso-C15:0 CoA Anteisopentadecanoyl-CoA in the cytosol. 12-methyl-tetra-decanoyl-ACP[acyl-carrier-protein] transferase (EC 2.3.1.180), encoded by CJE154_RS00290 or WP_002851630.1.
- acyl carrier protein + isobutyryl-CoA(4-) <-> 2-methylpropionyl-ACP,isobutyryl-ACP + CoA in the cytosol. 2-methylpropionyl-CoA[acyl-carrier-protein] transferase (EC 2.3.1.180), encoded by WP_002851630.1 or CJE154_RS00290.
- 14-methyl-pentadecanoyl-ACP + CoA <-> acyl carrier protein + fa6coa,Iso-C16:0 CoA Isohexadecanoyl-CoA in the cytosol. 14-methyl-pentadecanoyl-ACP[acyl-carrier-protein] transferase (EC 2.3.1.180), encoded by WP_002851630.1 or CJE154_RS00290.
- 15-methyl-hexa-decanoyl-ACP + CoA <-> acyl carrier protein + fa11coa, Iso-C17:0 CoA Isoheptadecanoyl-CoA in the cytosol. 15-methyl-hexa-decanoyl-ACP[acyl-carrier-protein] transferase (EC 2.3.1.180), encoded by CJE154_RS00290 or WP_002851630.1.
- 13-methyl-tetra-decanoyl-ACP + CoA <-> acyl carrier protein + fa3coa,Iso-C15:0 CoA Isopentadecanoyl-CoA in the cytosol. 13-methyl-tetra-decanoyl-ACP[acyl-carrier-protein] transferase (EC 2.3.1.180), encoded by WP_002851630.1 or CJE154_RS00290.
- 12-methyl-tridecanoyl-ACP + CoA <-> acyl carrier protein + fa1coa,Iso-C14:0 CoA Isotetradecanoyl-CoA in the cytosol. 12-methyl-tridecanoyl-ACP[acyl-carrier-protein] transferase (EC 2.3.1.180), encoded by WP_002851630.1 or CJE154_RS00290.
- acyl carrier protein + Isovaleryl-CoA <-> 3-methylbutanoyl-ACP,isovaleryl-ACP + CoA in the cytosol. 3-methylbutanoyl-CoA[acyl-carrier-protein] transferase (EC 2.3.1.180), encoded by WP_002851630.1 or CJE154_RS00290.
- acyl carrier protein + Malonyl-CoA -> CoA + Malonyl-[acyl-carrier protein] in the cytosol. Malonyl CoAacyl carrier protein S malonyltransferase, encoded by CJE154_RS00290 or WP_002851630.1.
- CoA + Palmitoyl-ACP (n-C16:0ACP) <-> acyl carrier protein + Palmitoyl-CoA (n-C16:0CoA) in the cytosol. hexadecanoyl-ACP[acyl-carrier-protein] transferase (EC 2.3.1.180), encoded by WP_002851630.1 or CJE154_RS00290.
- CoA + Octadecanoyl-ACP (n-C18:0ACP) <-> acyl carrier protein + Stearoyl-CoA (n-C18:0CoA) in the cytosol. stearyl-ACP[acyl-carrier-protein] transferase (EC 2.3.1.180), encoded by WP_002851630.1 or CJE154_RS00290.
- CoA + Myristoyl-ACP (n-C14:0ACP) <-> acyl carrier protein + Tetradecanoyl-CoA (n-C14:0CoA) in the cytosol. tetradecanoyl-ACP[acyl-carrier-protein] transferase (EC 2.3.1.180), encoded by WP_002851630.1 or CJE154_RS00290.
- 1-tetradecanoyl-sn-glycerol 3-phosphate + Tetradecanoyl-CoA (n-C14:0CoA) -> CoA + 1,2-ditetradecanoyl-sn-glycerol 3-phosphate in the cytosol. myristoyl-1-acylglycerol-3-phosphate O-acyltransferase (EC 2.3.1.51), encoded by CJE154_RS03580 or WP_002858620.1.
- CTP + H+ + 1,2-ditetradecanoyl-sn-glycerol 3-phosphate -> CDP-1,2-ditetradecanoylglycerol + Diphosphate in the cytosol. CDP-diacylglycerol synthetase (n-C14:0) (EC 2.7.7.41), encoded by WP_002884177.1 or CJE154_RS02035.
- CDP-1,2-ditetradecanoylglycerol + Glycerol 3-phosphate -> CMP + H+ + Phosphatidylglycerophosphate (ditetradecanoyl, n-C14:0) in the cytosol. Phosphatidylglycerol synthase (n-C14:0) (EC 2.7.8.5), encoded by WP_002812871.1 or CJE154_RS01210.
- H2O + Phosphatidylglycerophosphate (ditetradecanoyl, n-C14:0) -> Phosphatidylglycerol (ditetradecanoyl, n-C14:0) + phosphate in the cytosol. phosphatidylglycerol phosphate phosphatase (n-C14:0) (EC 3.1.3.27), encoded by CJE154_RS08645 or WP_002851418.1.
- CDP-1,2-ditetradecanoylglycerol + L-serine -> CMP + H+ + phosphatidylserine (ditetradecanoyl, n-C14:0) in the cytosol. Phosphatidylserine syntase (n-C14:0) (EC 2.7.8.8), encoded by CJE154_RS06350 or WP_002859122.1.
- H+ + phosphatidylserine (ditetradecanoyl, n-C14:0) -> CO2 + phosphatidylethanolamine (ditetradecanoyl, n-C14:0) in the cytosol. Phosphatidylserine decarboxylase (n-C14:0) (EC 4.1.1.65), encoded by WP_002885054.1 or CJE154_RS02365.
- 1-octadecanoyl-sn-glycerol 3-phosphate + Stearoyl-CoA (n-C18:0CoA) -> CoA + 1,2-dioctadecanoyl-sn-glycerol 3-phosphate in the cytosol. stearoyl-1-acylglycerol-3-phosphate O-acyltransferase (EC 2.3.1.51), encoded by WP_002858620.1 or CJE154_RS03580.
- CTP + H+ + 1,2-dioctadecanoyl-sn-glycerol 3-phosphate -> CDP-1,2-dioctadecanoylglycerol + Diphosphate in the cytosol. CDP-diacylglycerol synthetase (n-C18:0) (EC 2.7.7.41), encoded by CJE154_RS02035 or WP_002884177.1.
- CDP-1,2-dioctadecanoylglycerol + Glycerol 3-phosphate -> CMP + H+ + Phosphatidylglycerophosphate (dioctadecanoyl, n-C18:0) in the cytosol. Phosphatidylglycerol synthase (n-C18:0) (EC 2.7.8.5), encoded by WP_002812871.1 or CJE154_RS01210.
- H2O + Phosphatidylglycerophosphate (dioctadecanoyl, n-C18:0) -> Phosphatidylglycerol (dioctadecanoyl, n-C18:0) + phosphate in the cytosol. phosphatidylglycerol phosphate phosphatase (n-C18:0) (EC 3.1.3.27), encoded by WP_002851418.1 or CJE154_RS08645.
- 2 Phosphatidylglycerol (dioctadecanoyl, n-C18:0) <-> cardiolipin (tetraoctadecanoyl, n-C18:0) + Glycerol in the cytosol. stearoyl-cardiolipin synthase (EC 2.7.8.-), no gene assigned.
- 2 Phosphatidylglycerol (14-methyl-hexadecanoyl, anteiso-C17) <-> cardiolipin (14-methyl-hexadecanoyl, anteiso-C17) + Glycerol in the cytosol. anteisoheptadecanoyl-cardiolipin synthase (EC 2.7.8.-), no gene assigned.
- 2 Phosphatidylglycerol (15-methyl-hexadecanoyl, iso-C17) <-> cardiolipin (15-methyl-hexadecanoyl, iso-C17) + Glycerol in the cytosol. isoheptadecanoyl-cardiolipin synthase (EC 2.7.8.-), no gene assigned.
- CDP-1,2-dioctadecanoylglycerol + L-serine -> CMP + H+ + phosphatidylserine (dioctadecanoyl, n-C18:0) in the cytosol. Phosphatidylserine syntase (n-C18:0) (EC 2.7.8.8), encoded by WP_002859122.1 or CJE154_RS06350.
- H+ + phosphatidylserine (dioctadecanoyl, n-C18:0) -> CO2 + phosphatidylethanolamine (dioctadecanoyl, n-C18:0) in the cytosol. Phosphatidylserine decarboxylase (n-C18:0) (EC 4.1.1.65), encoded by WP_002885054.1 or CJE154_RS02365.
- 1-hexadecanoyl-sn-glycerol 3-phosphate + Palmitoyl-CoA (n-C16:0CoA) -> CoA + 1,2-dihexadecanoyl-sn-glycerol 3-phosphate in the cytosol. palmitoyl-1-acylglycerol-3-phosphate O-acyltransferase (EC 2.3.1.51), encoded by WP_002858620.1 or CJE154_RS03580.
- CTP + H+ + 1,2-dihexadecanoyl-sn-glycerol 3-phosphate -> CDP-1,2-dihexadecanoylglycerol + Diphosphate in the cytosol. CDP-diacylglycerol synthetase (n-C16:0) (EC 2.7.7.41), encoded by WP_002884177.1 or CJE154_RS02035.
- CDP-1,2-dihexadecanoylglycerol + Glycerol 3-phosphate -> CMP + H+ + Phosphatidylglycerophosphate (dihexadecanoyl, n-C16:0) in the cytosol. Phosphatidylglycerol synthase (n-C16:0) (EC 2.7.8.5), encoded by WP_002812871.1 or CJE154_RS01210.
- H2O + Phosphatidylglycerophosphate (dihexadecanoyl, n-C16:0) -> Phosphatidylglycerol (dihexadecanoyl, n-C16:0) + phosphate in the cytosol. phosphatidylglycerol phosphate phosphatase (n-C16:0) (EC 3.1.3.27), encoded by CJE154_RS08645 or WP_002851418.1.
- CDP-1,2-dihexadecanoylglycerol + L-serine -> CMP + H+ + phosphatidylserine (dihexadecanoyl, n-C16:0) in the cytosol. Phosphatidylserine syntase (n-C16:0) (EC 2.7.8.8), encoded by CJE154_RS06350 or WP_002859122.1.
- H+ + phosphatidylserine (dihexadecanoyl, n-C16:0) -> CO2 + phosphatidylethanolamine (dihexadecanoyl, n-C16:0) in the cytosol. Phosphatidylserine decarboxylase (n-C16:0) (EC 4.1.1.65), encoded by WP_002885054.1 or CJE154_RS02365.
- 1-isotetradecanoyl-sn-glycerol 3-phosphate (12-methyl-tridecanoyl, iso-C14) + fa1coa,Iso-C14:0 CoA Isotetradecanoyl-CoA -> CoA + H+ + 1,2-diisotetradecanoyl-sn-glycerol 3-phosphate (12-methyl-tridecanoyl, iso-C14) in the cytosol. isotetradecanoyl-1-acylglycerol-3-phosphate O-acyltransferase (EC 2.3.1.51), encoded by CJE154_RS03580 or WP_002858620.1.
- CTP + H+ + 1,2-diisotetradecanoyl-sn-glycerol 3-phosphate (12-methyl-tridecanoyl, iso-C14) -> CDP-1,2-diisotetradecanoylglycerol (12-methyl-tridecanoyl, iso-C14) + Diphosphate in the cytosol. isotetradecanoyl-phosphatidate cytidylyltransferase (EC 2.7.7.41), encoded by CJE154_RS02035 or WP_002884177.1.
- CDP-1,2-diisotetradecanoylglycerol (12-methyl-tridecanoyl, iso-C14) + Glycerol 3-phosphate -> CMP + H+ + Phosphatidylglycerophosphate (12-methyltridecanoyl, iso-C14) in the cytosol. isotetradecanoyl-CDPdiacylglycerolsn-glycerol-3-phosphate 3-phosphatidyltransferase (EC 2.7.8.5), encoded by CJE154_RS01210 or WP_002812871.1.
- H2O + Phosphatidylglycerophosphate (12-methyltridecanoyl, iso-C14) -> Phosphatidylglycerol (12-methyltridecanoyl, iso-C14) + phosphate in the cytosol. isotetradecanoyl-Phosphatidylglycerophosphate phosphohydrolase (EC 3.1.3.27), encoded by WP_002851418.1 or CJE154_RS08645.
- CDP-1,2-diisotetradecanoylglycerol (12-methyl-tridecanoyl, iso-C14) + L-serine -> CMP + H+ + Phosphatidylserine (12-methyl-tridecanoyl, iso-C14) in the cytosol. isotetradecanoyl-CDPdiacylglycerol-serine O-phosphatidyltransferase (EC 2.7.8.8), encoded by CJE154_RS06350 or WP_002859122.1.
- H+ + Phosphatidylserine (12-methyl-tridecanoyl, iso-C14) -> CO2 + Phosphatidylethanolamine (12-methyl-tridecanoyl, iso-C14) in the cytosol. isotetradecanoyl-phosphatidylserine decarboxylase (EC 4.1.1.65), encoded by WP_002885054.1 or CJE154_RS02365.
- Glycerol 3-phosphate + H+ + fa1coa,Iso-C14:0 CoA Isotetradecanoyl-CoA -> 1-isotetradecanoyl-sn-glycerol 3-phosphate (12-methyl-tridecanoyl, iso-C14) + CoA in the cytosol. isotetradecanoyl-glycerol-3-phosphate O-acyltransferase (EC 2.3.1.15), encoded by WP_002854681.1 or (CJE154_RS00755 and CJE154_RS05025).
- 1-isopentadecanoyl-sn-glycerol 3-phosphate (13-methyl-tetradecanoyl, iso-C15) + fa3coa,Iso-C15:0 CoA Isopentadecanoyl-CoA -> CoA + H+ + 1,2-diisopentadecanoyl-sn-glycerol 3-phosphate (13-methyl-tetradecanoyl, iso-C15) in the cytosol. isopentadecanoyl-1-acylglycerol-3-phosphate O-acyltransferase (EC 2.3.1.51), encoded by WP_002858620.1 or CJE154_RS03580.
- CTP + H+ + 1,2-diisopentadecanoyl-sn-glycerol 3-phosphate (13-methyl-tetradecanoyl, iso-C15) -> CDP-1,2-diisopentadecanoylglycerol (13-methyl-tetradecanoyl, iso-C15) + Diphosphate in the cytosol. isopentadecanoyl-phosphatidate cytidylyltransferase (EC 2.7.7.41), encoded by WP_002884177.1 or CJE154_RS02035.
- CDP-1,2-diisopentadecanoylglycerol (13-methyl-tetradecanoyl, iso-C15) + Glycerol 3-phosphate -> CMP + H+ + Phosphatidylglycerophosphate (13-methyltetradecanoyl, iso-C15) in the cytosol. isopentadecanoyl-CDPdiacylglycerolsn-glycerol-3-phosphate 3-phosphatidyltransferase (EC 2.7.8.5), encoded by CJE154_RS01210 or WP_002812871.1.
- H2O + Phosphatidylglycerophosphate (13-methyltetradecanoyl, iso-C15) -> Phosphatidylglycerol (13-methyltetradecanoyl, iso-C15) + phosphate in the cytosol. isopentadecanoyl-Phosphatidylglycerophosphate phosphohydrolase (EC 3.1.3.27), encoded by WP_002851418.1 or CJE154_RS08645.
- CDP-1,2-diisopentadecanoylglycerol (13-methyl-tetradecanoyl, iso-C15) + L-serine -> CMP + H+ + Phosphatidylserine (13-methyl-tetradecanoyl, iso-C15) in the cytosol. isopentadecanoyl-CDPdiacylglycerol-serine O-phosphatidyltransferase (EC 2.7.8.8), encoded by CJE154_RS06350 or WP_002859122.1.
- H+ + Phosphatidylserine (13-methyl-tetradecanoyl, iso-C15) -> CO2 + Phosphatidylethanolamine (13-methyl-tetradecanoyl, iso-C15) in the cytosol. isopentadecanoyl-phosphatidylserine decarboxylase (EC 4.1.1.65), encoded by CJE154_RS02365 or WP_002885054.1.
- Glycerol 3-phosphate + H+ + fa3coa,Iso-C15:0 CoA Isopentadecanoyl-CoA -> 1-isopentadecanoyl-sn-glycerol 3-phosphate (13-methyl-tetradecanoyl, iso-C15) + CoA in the cytosol. isopentadecanoyl-glycerol-3-phosphate O-acyltransferase (EC 2.3.1.15), encoded by WP_002854681.1 or (CJE154_RS05025 and CJE154_RS00755).
- 1-isoheptadecanoyl-sn-glycerol 3-phosphate (15-methyl-hexadecanoyl, iso-C17) + fa11coa, Iso-C17:0 CoA Isoheptadecanoyl-CoA -> CoA + 1,2-diisoheptadecanoyl-sn-glycerol 3-phosphate (15-methyl-hexadecanoyl, iso-C17) in the cytosol. isoheptadecanoyl-1-acylglycerol-3-phosphate O-acyltransferase (EC 2.3.1.51), encoded by WP_002858620.1 or CJE154_RS03580.
- CTP + H+ + 1,2-diisoheptadecanoyl-sn-glycerol 3-phosphate (15-methyl-hexadecanoyl, iso-C17) -> CDP-1,2-diisoheptadecanoylglycerol (15-methyl-hexadecanoyl, iso-C17) + Diphosphate in the cytosol. isoheptadecanoyl-phosphatidate cytidylyltransferase (EC 2.7.7.41), encoded by WP_002884177.1 or CJE154_RS02035.
- CDP-1,2-diisoheptadecanoylglycerol (15-methyl-hexadecanoyl, iso-C17) + Glycerol 3-phosphate -> CMP + H+ + Phosphatidylglycerophosphate (15-methyl-hexadecanoyl, iso-C17) in the cytosol. isoheptadecanoyl-CDPdiacylglycerolsn-glycerol-3-phosphate 3-phosphatidyltransferase (EC 2.7.8.5), encoded by CJE154_RS01210 or WP_002812871.1.
- H2O + Phosphatidylglycerophosphate (15-methyl-hexadecanoyl, iso-C17) -> Phosphatidylglycerol (15-methyl-hexadecanoyl, iso-C17) + phosphate in the cytosol. isoheptadecanoyl-Phosphatidylglycerophosphate phosphohydrolase (EC 3.1.3.27), encoded by WP_002851418.1 or CJE154_RS08645.
- CDP-1,2-diisoheptadecanoylglycerol (15-methyl-hexadecanoyl, iso-C17) + L-serine -> CMP + H+ + Phosphatidylserine (15-methyl-hexadecanoyl, iso-C17) in the cytosol. isoheptadecanoyl-CDPdiacylglycerol-serine O-phosphatidyltransferase (EC 2.7.8.8), encoded by WP_002859122.1 or CJE154_RS06350.
- H+ + Phosphatidylserine (15-methyl-hexadecanoyl, iso-C17) -> CO2 + Phosphatidylethanolamine (15-methyl-hexadecanoyl, iso-C17) in the cytosol. isoheptadecanoyl-phosphatidylserine decarboxylase (EC 4.1.1.65), encoded by WP_002885054.1 or CJE154_RS02365.
- Glycerol 3-phosphate + fa11coa, Iso-C17:0 CoA Isoheptadecanoyl-CoA -> 1-isoheptadecanoyl-sn-glycerol 3-phosphate (15-methyl-hexadecanoyl, iso-C17) + CoA in the cytosol. isoheptadecanoyl-glycerol-3-phosphate O-acyltransferase (EC 2.3.1.15), encoded by WP_002854681.1 or (CJE154_RS00755 and CJE154_RS05025).
- 1-isohexadecanoyl-sn-glycerol 3-phosphate (14-methyl-pentadecanoyl, iso-C16) + fa6coa,Iso-C16:0 CoA Isohexadecanoyl-CoA -> CoA + H+ + 1,2-diisohexadecanoyl-sn-glycerol 3-phosphate (14-methyl-pentadecanoyl, iso-C16) in the cytosol. isohexadecanoyl-1-acylglycerol-3-phosphate O-acyltransferase (EC 2.3.1.51), encoded by WP_002858620.1 or CJE154_RS03580.
- CTP + H+ + 1,2-diisohexadecanoyl-sn-glycerol 3-phosphate (14-methyl-pentadecanoyl, iso-C16) -> CDP-1,2-diisohexadecanoylglycerol (14-methyl-pentadecanoyl, iso-C16) + Diphosphate in the cytosol. isohexadecanoyl-phosphatidate cytidylyltransferase (EC 2.7.7.41), encoded by WP_002884177.1 or CJE154_RS02035.
- CDP-1,2-diisohexadecanoylglycerol (14-methyl-pentadecanoyl, iso-C16) + Glycerol 3-phosphate -> CMP + H+ + Phosphatidylglycerophosphate (14-methylpentadecanoyl, iso-C16) in the cytosol. isohexadecanoyl-CDPdiacylglycerolsn-glycerol-3-phosphate 3-phosphatidyltransferase (EC 2.7.8.5), encoded by WP_002812871.1 or CJE154_RS01210.
- H2O + Phosphatidylglycerophosphate (14-methylpentadecanoyl, iso-C16) -> Phosphatidylglycerol (14-methylpentadecanoyl, iso-C16) + phosphate in the cytosol. isohexadecanoyl-Phosphatidylglycerophosphate phosphohydrolase (EC 3.1.3.27), encoded by WP_002851418.1 or CJE154_RS08645.
- CDP-1,2-diisohexadecanoylglycerol (14-methyl-pentadecanoyl, iso-C16) + L-serine -> CMP + H+ + Phosphatidylserine (14-methyl-pentadecanoyl, iso-C16) in the cytosol. isohexadecanoyl-CDPdiacylglycerol-serine O-phosphatidyltransferase (EC 2.7.8.8), encoded by CJE154_RS06350 or WP_002859122.1.
- H+ + Phosphatidylserine (14-methyl-pentadecanoyl, iso-C16) -> CO2 + Phosphatidylethanolamine (14-methyl-pentadecanoyl, iso-C16) in the cytosol. isohexadecanoyl-phosphatidylserine decarboxylase (EC 4.1.1.65), encoded by CJE154_RS02365 or WP_002885054.1.
- Glycerol 3-phosphate + H+ + fa6coa,Iso-C16:0 CoA Isohexadecanoyl-CoA -> 1-isohexadecanoyl-sn-glycerol 3-phosphate (14-methyl-pentadecanoyl, iso-C16) + CoA in the cytosol. isohexadecanoyl-glycerol-3-phosphate O-acyltransferase (EC 2.3.1.15), encoded by WP_002854681.1 or (CJE154_RS00755 and CJE154_RS05025).
- 1-anteisopentadecanoyl-sn-glycerol 3-phosphate (12-methyl-tetradecanoyl, anteiso-C15) + fa4coa,Anteiso-C15:0 CoA Anteisopentadecanoyl-CoA -> CoA + H+ + 1,2-dianteisopentadecanoyl-sn-glycerol 3-phosphate (12-methyl-tetradecanoyl, anteiso-C15) in the cytosol. anteisopentadecanoyl-1-acylglycerol-3-phosphate O-acyltransferase (EC 2.3.1.51), encoded by CJE154_RS03580 or WP_002858620.1.
- CTP + H+ + 1,2-dianteisopentadecanoyl-sn-glycerol 3-phosphate (12-methyl-tetradecanoyl, anteiso-C15) -> CDP-1,2-dianteisopentadecanoylglycerol (12-methyl-tetradecanoyl, anteiso-C15) + Diphosphate in the cytosol. anteisopentadecanoyl-phosphatidate cytidylyltransferase (EC 2.7.7.41), encoded by WP_002884177.1 or CJE154_RS02035.
- CDP-1,2-dianteisopentadecanoylglycerol (12-methyl-tetradecanoyl, anteiso-C15) + Glycerol 3-phosphate -> CMP + H+ + Phosphatidylglycerophosphate (12-methyl-tetradecanoyl, anteiso-C15) in the cytosol. anteisopentadecanoyl-CDPdiacylglycerolsn-glycerol-3-phosphate 3-phosphatidyltransferase (EC 2.7.8.5), encoded by WP_002812871.1 or CJE154_RS01210.
- H2O + Phosphatidylglycerophosphate (12-methyl-tetradecanoyl, anteiso-C15) -> Phosphatidylglycerol (12-methyl-tetradecanoyl, anteiso-C15) + phosphate in the cytosol. anteisopentadecanoyl-Phosphatidylglycerophosphate phosphohydrolase (EC 3.1.3.27), encoded by CJE154_RS08645 or WP_002851418.1.
- CDP-1,2-dianteisopentadecanoylglycerol (12-methyl-tetradecanoyl, anteiso-C15) + L-serine -> CMP + H+ + Phosphatidylserine (12-methyl-tetradecanoyl, anteiso-C15) in the cytosol. anteisopentadecanoyl-CDPdiacylglycerol-serine O-phosphatidyltransferase (EC 2.7.8.8), encoded by CJE154_RS06350 or WP_002859122.1.
- H+ + Phosphatidylserine (12-methyl-tetradecanoyl, anteiso-C15) -> CO2 + Phosphatidylethanolamine (12-methyl-tetradecanoyl, anteiso-C15) in the cytosol. anteisopentadecanoyl-phosphatidylserine decarboxylase (EC 4.1.1.65), encoded by WP_002885054.1 or CJE154_RS02365.
- fa4coa,Anteiso-C15:0 CoA Anteisopentadecanoyl-CoA + Glycerol 3-phosphate + H+ -> 1-anteisopentadecanoyl-sn-glycerol 3-phosphate (12-methyl-tetradecanoyl, anteiso-C15) + CoA in the cytosol. anteisopentadecanoyl-glycerol-3-phosphate O-acyltransferase (EC 2.3.1.15), encoded by WP_002854681.1 or (CJE154_RS00755 and CJE154_RS05025).
- 1-anteisoheptadecanoyl-sn-glycerol 3-phosphate (14-methyl-hexadecanoyl, anteiso-C17) + fa12coa,Anteiso-C17:0 CoA Anteisoheptadecanoyl-CoA -> CoA + 1,2-dianteisoheptadecanoyl-sn-glycerol 3-phosphate (14-methyl-hexadecanoyl, anteiso-C17) in the cytosol. anteisoheptadecanoyl-1-acylglycerol-3-phosphate O-acyltransferase (EC 2.3.1.51), encoded by CJE154_RS03580 or WP_002858620.1.
- CTP + H+ + 1,2-dianteisoheptadecanoyl-sn-glycerol 3-phosphate (14-methyl-hexadecanoyl, anteiso-C17) -> CDP-1,2-dianteisoheptadecanoylglycerol (14-methyl-hexadecanoyl, anteiso-C17) + Diphosphate in the cytosol. anteisoheptadecanoyl-phosphatidate cytidylyltransferase (EC 2.7.7.41), encoded by WP_002884177.1 or CJE154_RS02035.
- CDP-1,2-dianteisoheptadecanoylglycerol (14-methyl-hexadecanoyl, anteiso-C17) + Glycerol 3-phosphate -> CMP + H+ + Phosphatidylglycerophosphate (14-methyl-hexadecanoyl, anteiso-C17) in the cytosol. anteisoheptadecanoyl-CDPdiacylglycerolsn-glycerol-3-phosphate 3-phosphatidyltransferase (EC 2.7.8.5), encoded by CJE154_RS01210 or WP_002812871.1.
- H2O + Phosphatidylglycerophosphate (14-methyl-hexadecanoyl, anteiso-C17) -> Phosphatidylglycerol (14-methyl-hexadecanoyl, anteiso-C17) + phosphate in the cytosol. anteisoheptadecanoyl-Phosphatidylglycerophosphate phosphohydrolase (EC 3.1.3.27), encoded by CJE154_RS08645 or WP_002851418.1.
- CDP-1,2-dianteisoheptadecanoylglycerol (14-methyl-hexadecanoyl, anteiso-C17) + L-serine -> CMP + H+ + Phosphatidylserine (14-methyl-hexadecanoyl, anteiso-C17) in the cytosol. anteisoheptadecanoyl-CDPdiacylglycerol-serine O-phosphatidyltransferase (EC 2.7.8.8), encoded by CJE154_RS06350 or WP_002859122.1.
- H+ + Phosphatidylserine (14-methyl-hexadecanoyl, anteiso-C17) -> CO2 + Phosphatidylethanolamine (14-methyl-hexadecanoyl, anteiso-C17) in the cytosol. anteisoheptadecanoyl-phosphatidylserine decarboxylase (EC 4.1.1.65), encoded by CJE154_RS02365 or WP_002885054.1.
- fa12coa,Anteiso-C17:0 CoA Anteisoheptadecanoyl-CoA + Glycerol 3-phosphate -> 1-anteisoheptadecanoyl-sn-glycerol 3-phosphate (14-methyl-hexadecanoyl, anteiso-C17) + CoA in the cytosol. anteisoheptadecanoyl-glycerol-3-phosphate O-acyltransferase (EC 2.3.1.15), encoded by WP_002854681.1 or (CJE154_RS05025 and CJE154_RS00755).
- N-Acyl-L-amino acid + H2O <-> R total + H+ + L-2-Amino acid in the cytosol. N-Acyl-L-amino-acid amidohydrolase, encoded by WP_002871776.1.
- Choline + NADP+ <-> betaine aldehyde + H+ + NADPH in the cytosol. Choline dehydrogenase (NADP), encoded by CJE154_RS00930 or WP_002864264.1.
- 1,2-Diacyl-sn-glycerol (didodecanoyl, n-C12:0) + ATP -> ADP + H+ + 1,2-didodecanoyl-sn-glycerol 3-phosphate in the cytosol. diacylglycerol kinase (n-C12:0) (EC 2.7.1.107), encoded by CJE154_RS06690 or WP_002859416.1.
- CTP + H+ + 1,2-didodecanoyl-sn-glycerol 3-phosphate -> CDP-1,2-didodecanoylglycerol + Diphosphate in the cytosol. CDP-diacylglycerol synthetase (n-C12:0) (EC 2.7.7.41), encoded by CJE154_RS02035 or WP_002884177.1.
- CDP-1,2-didodecanoylglycerol + Glycerol 3-phosphate -> CMP + H+ + Phosphatidylglycerophosphate (didodecanoyl, n-C12:0) in the cytosol. Phosphatidylglycerol synthase (n-C12:0) (EC 2.7.8.5), encoded by WP_002812871.1 or CJE154_RS01210.
- H2O + Phosphatidylglycerophosphate (didodecanoyl, n-C12:0) -> Phosphatidylglycerol (didodecanoyl, n-C12:0) + phosphate in the cytosol. phosphatidylglycerol phosphate phosphatase (n-C14:0) (EC 3.1.3.27), encoded by CJE154_RS08645 or WP_002851418.1.
- CDP-1,2-didodecanoylglycerol + L-serine -> CMP + H+ + phosphatidylserine (didodecanoyl, n-C12:0) in the cytosol. Phosphatidylserine syntase (n-C12:0) (EC 2.7.8.8), encoded by CJE154_RS06350 or WP_002859122.1.
- H+ + phosphatidylserine (didodecanoyl, n-C12:0) -> CO2 + phosphatidylethanolamine (didodecanoyl, n-C12:0) in the cytosol. Phosphatidylserine decarboxylase (n-C12:0) (EC 4.1.1.65), encoded by WP_002885054.1 or CJE154_RS02365.
- 1,2-Diacyl-sn-glycerol (ditetradecanoyl, n-C14:0) + ATP -> ADP + H+ + 1,2-ditetradecanoyl-sn-glycerol 3-phosphate in the cytosol. diacylglycerol kinase (n-C14:0) (EC 2.7.1.107), encoded by WP_002859416.1 or CJE154_RS06690.
- 1,2-Diacyl-sn-glycerol (ditetradec-7-enoyl, n-C14:1) + ATP -> ADP + H+ + 1,2-ditetradec-7-enoyl-sn-glycerol 3-phosphate in the cytosol. diacylglycerol kinase (n-C14:1) (EC 2.7.1.107), encoded by WP_002859416.1 or CJE154_RS06690.
- CTP + H+ + 1,2-ditetradec-7-enoyl-sn-glycerol 3-phosphate -> CDP-1,2-ditetradec-7-enoylglycerol + Diphosphate in the cytosol. CDP-diacylglycerol synthetase (n-C14:1) (EC 2.7.7.41), encoded by WP_002884177.1 or CJE154_RS02035.
- CDP-1,2-ditetradec-7-enoylglycerol + Glycerol 3-phosphate -> CMP + H+ + Phosphatidylglycerophosphate (ditetradec-7-enoyl, n-C14:1) in the cytosol. Phosphatidylglycerol synthase (n-C14:1) (EC 2.7.8.5), encoded by CJE154_RS01210 or WP_002812871.1.
- H2O + Phosphatidylglycerophosphate (ditetradec-7-enoyl, n-C14:1) -> Phosphatidylglycerol (ditetradec-7-enoyl, n-C14:1) + phosphate in the cytosol. phosphatidylglycerol phosphate phosphatase (n-C14:1) (EC 3.1.3.27), encoded by WP_002851418.1 or CJE154_RS08645.
- CDP-1,2-ditetradec-7-enoylglycerol + L-serine -> CMP + H+ + phosphatidylserine (ditetradec-7-enoyl, n-C14:1) in the cytosol. Phosphatidylserine syntase (n-C14:1) (EC 2.7.8.8), encoded by CJE154_RS06350 or WP_002859122.1.
- H+ + phosphatidylserine (ditetradec-7-enoyl, n-C14:1) -> CO2 + phosphatidylethanolamine (ditetradec-7-enoyl, n-C14:1) in the cytosol. Phosphatidylserine decarboxylase (n-C14:1) (EC 4.1.1.65), encoded by WP_002885054.1 or CJE154_RS02365.
- 1,2-Diacyl-sn-glycerol (dihexadecanoyl, n-C16:0) + ATP -> ADP + H+ + 1,2-dihexadecanoyl-sn-glycerol 3-phosphate in the cytosol. diacylglycerol kinase (n-C16:0) (EC 2.7.1.107), encoded by WP_002859416.1 or CJE154_RS06690.
- 1,2-Diacyl-sn-glycerol (dihexadec-9-enoyl, n-C16:1) + ATP -> ADP + H+ + 1,2-dihexadec-9-enoyl-sn-glycerol 3-phosphate in the cytosol. diacylglycerol kinase (n-C16:1) (EC 2.7.1.107), encoded by CJE154_RS06690 or WP_002859416.1.
- CTP + H+ + 1,2-dihexadec-9-enoyl-sn-glycerol 3-phosphate -> CDP-1,2-dihexadec-9-enoylglycerol + Diphosphate in the cytosol. CDP-diacylglycerol synthetase (n-C16:1) (EC 2.7.7.41), encoded by CJE154_RS02035 or WP_002884177.1.
- CDP-1,2-dihexadec-9-enoylglycerol + Glycerol 3-phosphate -> CMP + H+ + Phosphatidylglycerophosphate (dihexadec-9-enoyl, n-C16:1) in the cytosol. Phosphatidylglycerol synthase (n-C16:1) (EC 2.7.8.5), encoded by CJE154_RS01210 or WP_002812871.1.
- H2O + Phosphatidylglycerophosphate (dihexadec-9-enoyl, n-C16:1) -> Phosphatidylglycerol (dihexadec-9-enoyl, n-C16:1) + phosphate in the cytosol. phosphatidylglycerol phosphate phosphatase (n-C16:1) (EC 3.1.3.27), encoded by WP_002851418.1 or CJE154_RS08645.
- CDP-1,2-dihexadec-9-enoylglycerol + L-serine -> CMP + H+ + phosphatidylserine (dihexadec-9-enoyl, n-C16:1) in the cytosol. Phosphatidylserine syntase (n-C16:1) (EC 2.7.8.8), encoded by WP_002859122.1 or CJE154_RS06350.
- H+ + phosphatidylserine (dihexadec-9-enoyl, n-C16:1) -> CO2 + phosphatidylethanolamine (dihexadec-9enoyl, n-C16:1) in the cytosol. Phosphatidylserine decarboxylase (n-C16:1) (EC 4.1.1.65), encoded by WP_002885054.1 or CJE154_RS02365.
- 1,2-Diacyl-sn-glycerol (dioctadecanoyl, n-C18:0) + ATP -> ADP + H+ + 1,2-dioctadecanoyl-sn-glycerol 3-phosphate in the cytosol. diacylglycerol kinase (n-C18:0) (EC 2.7.1.107), encoded by CJE154_RS06690 or WP_002859416.1.
- 1,2-Diacyl-sn-glycerol (dioctadec-11-enoyl, n-C18:1) + ATP -> ADP + H+ + 1,2-dioctadec-11-enoyl-sn-glycerol 3-phosphate in the cytosol. diacylglycerol kinase (n-C18:1) (EC 2.7.1.107), encoded by CJE154_RS06690 or WP_002859416.1.
- CTP + H+ + 1,2-dioctadec-11-enoyl-sn-glycerol 3-phosphate -> CDP-1,2-dioctadec-11-enoylglycerol + Diphosphate in the cytosol. CDP-diacylglycerol synthetase (n-C18:1) (EC 2.7.7.41), encoded by WP_002884177.1 or CJE154_RS02035.
- CDP-1,2-dioctadec-11-enoylglycerol + Glycerol 3-phosphate -> CMP + H+ + Phosphatidylglycerophosphate (dioctadec-11-enoyl, n-C18:1) in the cytosol. Phosphatidylglycerol synthase (n-C18:1) (EC 2.7.8.5), encoded by CJE154_RS01210 or WP_002812871.1.
- H2O + Phosphatidylglycerophosphate (dioctadec-11-enoyl, n-C18:1) -> Phosphatidylglycerol (dioctadec-11-enoyl, n-C18:1) + phosphate in the cytosol. phosphatidylglycerol phosphate phosphatase (n-C18:1) (EC 3.1.3.27), encoded by WP_002851418.1 or CJE154_RS08645.
- CDP-1,2-dioctadec-11-enoylglycerol + L-serine -> CMP + H+ + phosphatidylserine (dioctadec-11-enoyl, n-C18:1) in the cytosol. Phosphatidylserine syntase (n-C18:1) (EC 2.7.8.8), encoded by CJE154_RS06350 or WP_002859122.1.
- H+ + phosphatidylserine (dioctadec-11-enoyl, n-C18:1) -> CO2 + phosphatidylethanolamine (dioctadec-11-enoyl, n-C18:1) in the cytosol. Phosphatidylserine decarboxylase (n-C18:1) (EC 4.1.1.65), encoded by WP_002885054.1 or CJE154_RS02365.
- (2-Aminoethyl)phosphonate + CTP + H+ -> CMP-2-aminoethylphosphonate + Diphosphate in the cytosol. Ethanolamine-Phosphate Cytidylyltransferase (EC 2.7.7.14), encoded by CJE154_RS06850.
- Dodecanoyl-ACP (n-C12:0ACP) + Glycerol 3-phosphate -> 1-acyl-sn-glycerol 3-phosphate(2-) + acyl carrier protein in the cytosol. glycerol-3-phosphate acyltransferase (C12:0) (EC 2.3.1.15), encoded by WP_002854681.1 or (CJE154_RS00755 and CJE154_RS05025).
- 1-acyl-sn-glycerol 3-phosphate(2-) + Dodecanoyl-ACP (n-C12:0ACP) -> acyl carrier protein + 1,2-didodecanoyl-sn-glycerol 3-phosphate in the cytosol. 1-tetradecanoyl-sn-glycerol 3-phosphate O-acyltransferase (n-C12:0) (EC 2.3.1.51), encoded by WP_002858620.1 or CJE154_RS03580.
- Glycerol 3-phosphate + Myristoyl-ACP (n-C14:0ACP) -> 1-tetradecanoyl-sn-glycerol 3-phosphate + acyl carrier protein in the cytosol. glycerol-3-phosphate acyltransferase (C14:0) (EC 2.3.1.15), encoded by WP_002854681.1 or (CJE154_RS05025 and CJE154_RS00755).
- 1-tetradecanoyl-sn-glycerol 3-phosphate + Myristoyl-ACP (n-C14:0ACP) -> acyl carrier protein + 1,2-ditetradecanoyl-sn-glycerol 3-phosphate in the cytosol. 1-tetradecanoyl-sn-glycerol 3-phosphate O-acyltransferase (n-C14:0) (EC 2.3.1.51), encoded by WP_002858620.1 or CJE154_RS03580.
- Glycerol 3-phosphate + cis-tetradec-7-enoyl-[acyl-carrier protein] (n-C14:1) -> 1-tetradec-7-enoyl-sn-glycerol 3-phosphate + acyl carrier protein in the cytosol. glycerol-3-phosphate acyltransferase (C14:1) (EC 2.3.1.15), encoded by WP_002854681.1 or (CJE154_RS00755 and CJE154_RS05025).
- 1-tetradec-7-enoyl-sn-glycerol 3-phosphate + cis-tetradec-7-enoyl-[acyl-carrier protein] (n-C14:1) -> acyl carrier protein + 1,2-ditetradec-7-enoyl-sn-glycerol 3-phosphate in the cytosol. 1-tetradec-7-enoyl-sn-glycerol 3-phosphate O-acyltransferase (n-C14:1) (EC 2.3.1.51), encoded by CJE154_RS03580 or WP_002858620.1.
- Glycerol 3-phosphate + Palmitoyl-ACP (n-C16:0ACP) -> 1-hexadecanoyl-sn-glycerol 3-phosphate + acyl carrier protein in the cytosol. glycerol-3-phosphate acyltransferase (C16:0) (EC 2.3.1.15), encoded by WP_002854681.1 or (CJE154_RS05025 and CJE154_RS00755).
- 1-hexadecanoyl-sn-glycerol 3-phosphate + Palmitoyl-ACP (n-C16:0ACP) -> acyl carrier protein + 1,2-dihexadecanoyl-sn-glycerol 3-phosphate in the cytosol. 1-hexadecanoyl-sn-glycerol 3-phosphate O-acyltransferase (n-C16:0) (EC 2.3.1.51), encoded by WP_002858620.1 or CJE154_RS03580.
- Glycerol 3-phosphate + cis-hexadec-9-enoyl-[acyl-carrier protein] (n-C16:1) -> 1-hexadec-9-enoyl-sn-glycerol 3-phosphate + acyl carrier protein in the cytosol. glycerol-3-phosphate acyltransferase (C16:1) (EC 2.3.1.15), encoded by WP_002854681.1 or (CJE154_RS05025 and CJE154_RS00755).
- 1-hexadec-9-enoyl-sn-glycerol 3-phosphate + cis-hexadec-9-enoyl-[acyl-carrier protein] (n-C16:1) -> acyl carrier protein + 1,2-dihexadec-9-enoyl-sn-glycerol 3-phosphate in the cytosol. 1-hexadec-7-enoyl-sn-glycerol 3-phosphate O-acyltransferase (n-C16:1) (EC 2.3.1.51), encoded by WP_002858620.1 or CJE154_RS03580.
- Glycerol 3-phosphate + Octadecanoyl-ACP (n-C18:0ACP) -> 1-octadecanoyl-sn-glycerol 3-phosphate + acyl carrier protein in the cytosol. glycerol-3-phosphate acyltransferase (C18:0) (EC 2.3.1.15), encoded by WP_002854681.1 or (CJE154_RS05025 and CJE154_RS00755).
- 1-octadecanoyl-sn-glycerol 3-phosphate + Octadecanoyl-ACP (n-C18:0ACP) -> acyl carrier protein + 1,2-dioctadecanoyl-sn-glycerol 3-phosphate in the cytosol. 1-octadecanoyl-sn-glycerol 3-phosphate O-acyltransferase (n-C18:0) (EC 2.3.1.51), encoded by CJE154_RS03580 or WP_002858620.1.
- Glycerol 3-phosphate + cis-octadec-11-enoyl-[acyl-carrier protein] (n-C18:1) -> 1-octadec-11-enoyl-sn-glycerol 3-phosphate + acyl carrier protein in the cytosol. glycerol-3-phosphate acyltransferase (C18:1) (EC 2.3.1.15), encoded by WP_002854681.1 or (CJE154_RS05025 and CJE154_RS00755).
- 1-octadec-11-enoyl-sn-glycerol 3-phosphate + cis-octadec-11-enoyl-[acyl-carrier protein] (n-C18:1) -> acyl carrier protein + 1,2-dioctadec-11-enoyl-sn-glycerol 3-phosphate in the cytosol. 1-octadec-7-enoyl-sn-glycerol 3-phosphate O-acyltransferase (n-C18:1) (EC 2.3.1.51), encoded by CJE154_RS03580 or WP_002858620.1.
- Glycerol 3-phosphate + NAD+ <-> Dihydroxyacetone phosphate + H+ + NADH in the cytosol. Glycerol-3-Phosphate Dehydrogenase (NAD) (EC 1.1.1.94), encoded by CJE154_RS03000 or CJE154_RS03000.
- Acyl coenzyme A + Dihydroxyacetone phosphate <-> 1-acylglycerone 3-phosphate(2-) + CoA + H+ in the cytosol. Acyl-CoA:glycerone-phosphate O-acyltransferase, encoded by CJE154_RS01535 or WP_002896000.1.
- Glycerol 3-phosphate + NADP+ -> Dihydroxyacetone phosphate + H+ + NADPH in the cytosol. glycerol-3-phosphate dehydrogenase (NADP) (EC 1.1.1.94), encoded by CJE154_RS03000 or CJE154_RS03000.
- cholesterol + Phosphatidylcholine -> lysophosphatidylcholine + cholesterol ester in the cytosol. Phosphatidylcholine:Sterol O-Acyltransferase (EC 2.3.1.43), encoded by CJE154_RS05140 or WP_002896526.1.
- 2-Acyl-Sn-Glycero-3-Phosphocholine <-> lysophosphatidylcholine in the cytosol. Lysolecithin 2,3-acylmutase, encoded by CJE154_RS06835 or WP_002854369.1 or CJE154_RS06045.
- 1,2-Dianteisoheptadecanoyl-sn-glycerol + ATP -> ADP + H+ + 1,2-dianteisoheptadecanoyl-sn-glycerol 3-phosphate (14-methyl-hexadecanoyl, anteiso-C17) in the cytosol. anteisoheptadecanoyl-Diacylglycerol kinase (EC 2.7.1.107), encoded by WP_002859416.1 or CJE154_RS06690.
- 1,2-Dianteisopentadecanoyl-sn-glycerol + ATP -> ADP + H+ + 1,2-dianteisopentadecanoyl-sn-glycerol 3-phosphate (12-methyl-tetradecanoyl, anteiso-C15) in the cytosol. anteisopentadecanoyl-Diacylglycerol kinase (EC 2.7.1.107), encoded by WP_002859416.1 or CJE154_RS06690.
- 1,2-Diisoheptadecanoyl-sn-glycerol + ATP -> ADP + H+ + 1,2-diisoheptadecanoyl-sn-glycerol 3-phosphate (15-methyl-hexadecanoyl, iso-C17) in the cytosol. isoheptadecanoyl-Diacylglycerol kinase (EC 2.7.1.107), encoded by CJE154_RS06690 or WP_002859416.1.
- 1,2-Diisohexadecanoyl-sn-glycerol + ATP -> ADP + H+ + 1,2-diisohexadecanoyl-sn-glycerol 3-phosphate (14-methyl-pentadecanoyl, iso-C16) in the cytosol. isohexadecanoyl-Diacylglycerol kinase (EC 2.7.1.107), encoded by CJE154_RS06690 or WP_002859416.1.
- 1,2-Diisopentadecanoyl-sn-glycerol + ATP -> ADP + H+ + 1,2-diisopentadecanoyl-sn-glycerol 3-phosphate (13-methyl-tetradecanoyl, iso-C15) in the cytosol. isopentadecanoyl-Diacylglycerol kinase (EC 2.7.1.107), encoded by WP_002859416.1 or CJE154_RS06690.
- 1,2-Diisotetradecanoyl-sn-glycerol + ATP -> ADP + H+ + 1,2-diisotetradecanoyl-sn-glycerol 3-phosphate (12-methyl-tridecanoyl, iso-C14) in the cytosol. isotetradecanoyl-Diacylglycerol kinase (EC 2.7.1.107), encoded by WP_002859416.1 or CJE154_RS06690.
- N-methylethanolaminium phosphate(1-) + CTP + H+ <-> CDP-N-methylethanolamine + Diphosphate in the cytosol. CTP:N-methylethanolamine-phosphate cytidylyltransferase, encoded by CJE154_RS08660.
- CTP + O-phosphonatoethanaminium(1-) + H+ -> CDP-ethanolamine(1-) + Diphosphate in the cytosol. Phosphoethanolamine Cytidyltransferase (EC 2.7.7.14), encoded by CJE154_RS06850.
- 1-alkyl 2-acylglycerol + CDP-ethanolamine(1-) + H+ -> 1-alkyl 2-acylglycerol 3-phosphoethanolamine + CMP + H2O in the cytosol. Alkyl Acylglycerol Phosphoethanolamine Transferase, encoded by CJE154_RS05600 or WP_002859004.1.